Propanoate metabolism in Lactobacillus crispatus
Subsystem of Lactobacillus crispatus MV-3A-US (Tjmoutinho/Lactobacillus), a genome-scale metabolic model of Lactobacillus crispatus. It holds 6 reactions and 9 genes.
The model file names no subsystems; reactions are grouped by the subsystem or pathway that their identifiers have in BiGG, VMH, KEGG or MetaCyc, so a group may be only a fragment of its pathway.

1. (S)-2-Methyl-3-oxopropanoyl-CoA:pyruvate carboxyltransferase (rxn00678_c), EC 2.1.3.1
   Pyruvate + D-methylmalonyl-CoA ⇌ Oxaloacetate + Propionyl-CoA  (cytosol)
   Genes: 575597_._3_._peg_._1030

2. Malonyl-CoA:pyruvate carboxytransferase (rxn00258_c), EC 2.1.3.1
   Pyruvate + Malonyl-CoA ⇌ Acetyl-CoA + Oxaloacetate  (cytosol)
   Genes: 575597_._3_._peg_._1030

3. propanoyl-CoA:phosphate propanoyltransferase (rxn00670_c), EC 2.3.1.-, 2.3.1.222, 2.3.1.8
   Phosphate + Propionyl-CoA ⇌ CoA + Propionyl phosphate  (cytosol)
   Genes: 575597_._3_._peg_._154

4. ATP:propanoate phosphotransferase (rxn00985_c), EC 2.7.2.1, 2.7.2.15
   ATP + Propionate ⇌ ADP + Propionyl phosphate  (cytosol)
   Genes: 575597_._3_._peg_._195 or 575597_._3_._peg_._591 or 575597_._3_._peg_._853

5. 3-oxopropanoate:NADP+ oxidoreductase (CoA-malonylating) (rxn00532_c), EC 1.2.1.-, 1.2.1.18, 1.2.1.75
   NADP + CoA + 3-Oxopropanoate ⇌ NADPH + H+ + Malonyl-CoA  (cytosol)
   Genes: 575597_._3_._peg_._311

6. 2-Hydroxybutyrate:NAD+ oxidoreductase (rxn00741_c), EC 1.1.1.27
   NAD + 2-Hydroxybutyrate ⇌ NADH + H+ + 2-Oxobutyrate  (cytosol)
   Genes: 575597_._3_._peg_._1520 or 575597_._3_._peg_._1673 or 575597_._3_._peg_._82

Genes: 575597_._3_._peg_._1030, 575597_._3_._peg_._311, 575597_._3_._peg_._154, 575597_._3_._peg_._195, 575597_._3_._peg_._591, 575597_._3_._peg_._853, 575597_._3_._peg_._1520, 575597_._3_._peg_._1673, 575597_._3_._peg_._82